Cyanothece_SEED_model (itsamit/Synechococcus-PCC11901): Fatty acid biosynthesis
Organism: an organism or community that the file does not name
23 reactions and 14 genes.
The model file names no subsystems; reactions are grouped by the subsystem or pathway that their identifiers have in BiGG, VMH, KEGG or MetaCyc, so a group may be only a fragment of its pathway.

1. Dodecanoyl acyl carrier protein malonyl CoA C acyltransferasedecarboxylating oxoacyl and enoyl reducing (rxn05324_c0), EC 1.3.1.9, 2.3.1.86
   NADH + 2 H+ + (2E)-Dodecenoyl-[acp] -> NAD + Dodecanoyl-ACP  (cytosol_0)
   Genes: fig_FEK30_RS12725

2. dodecanoyl acyl carrier protein malonyl acyl carrier protein C acyltransferase decarboxylating (rxn05345_c0), EC 2.3.1.179, 2.3.1.180, 2.3.1.41
   Dodecanoyl-ACP + Malonyl-acyl-carrierprotein- -> CO2 + 3-oxotetradecanoyl-acp + ACP  (cytosol_0)
   Genes: fig_FEK30_RS09245 or fig_FEK30_RS09360 or fig_FEK30_RS06715

3. Acyl carrier protein acetyltransferase (rxn05458_c0)
   CoA + H+ + hexadecanoyl-acp <-> Palmitoyl-CoA + ACP  (cytosol_0)
   Genes: fig_FEK30_RS16200

4. Malonyl CoA acyl carrier protein S malonyltransferase (rxn05465_c0), EC 2.3.1.39, 2.3.1.85, 2.3.1.86
   H+ + Malonyl-CoA + ACP <-> CoA + Malonyl-acyl-carrierprotein-  (cytosol_0)
   Genes: fig_FEK30_RS02440

5. butyryl acyl carrier protein malonyl acyl carrier protein C acyltransferase decarboxylating (rxn05346_c0), EC 2.3.1.179, 2.3.1.180, 2.3.1.41
   Butyryl-ACP + Malonyl-acyl-carrierprotein- -> CO2 + 3-Oxohexanoyl-[acp] + ACP  (cytosol_0)
   Genes: fig_FEK30_RS09245 or fig_FEK30_RS09360 or fig_FEK30_RS06715

6. fatty-acyl-ACP hydrolase (rxn08438_c0), EC 3.1.2.-, 3.1.2.14
   H2O + Octanoyl-ACP <-> H+ + octanoate + ACP  (cytosol_0)
   Genes: fig_FEK30_RS09615

7. acetyl-CoA:[acyl-carrier-protein] S-acetyltransferase (rxn05349_c0), EC 2.3.1.179, 2.3.1.180, 2.3.1.38
   Acetyl-CoA + ACP <-> CoA + Acetyl-ACP  (cytosol_0)
   Genes: fig_FEK30_RS09245

8. Acyl acyl carrier protein malonyl acyl carrier protein C acyltransferase decarboxylating (rxn05347_c0), EC 2.3.1.179, 2.3.1.180, 2.3.1.41
   Malonyl-acyl-carrierprotein- + Acetyl-ACP + H+ -> CO2 + Acetoacetyl-ACP + ACP  (cytosol_0)
   Genes: fig_FEK30_RS09245 or fig_FEK30_RS09360 or fig_FEK30_RS06715

9. fatty-acyl-ACP hydrolase (rxn08433_c0), EC 3.1.2.-, 3.1.2.14
   H2O + Decanoyl-ACP <-> H+ + Decanoate + ACP  (cytosol_0)
   Genes: fig_FEK30_RS09615

10. hexanoyl acyl carrier protein malonyl acyl carrier protein C acyltransferase decarboxylating (rxn05350_c0), EC 2.3.1.179, 2.3.1.180, 2.3.1.41
   H+ + Hexanoyl-ACP + Malonyl-acyl-carrierprotein- -> CO2 + 3-oxooctanoyl-acp + ACP  (cytosol_0)
   Genes: fig_FEK30_RS09245 or fig_FEK30_RS09360 or fig_FEK30_RS06715

11. Decanoyl acyl carrier protein malonyl acyl carrier protein C acyltransferase decarboxylating (rxn05348_c0), EC 2.3.1.179, 2.3.1.180, 2.3.1.41
   Decanoyl-ACP + Malonyl-acyl-carrierprotein- -> CO2 + 3-oxododecanoyl-acp + ACP  (cytosol_0)
   Genes: fig_FEK30_RS09245 or fig_FEK30_RS09360 or fig_FEK30_RS06715

12. Tetradecanoyl acyl carrier protein malonyl acyl carrier protein C acyltransferase decarboxylating (rxn05344_c0), EC 2.3.1.179, 2.3.1.180, 2.3.1.41
   Myristoyl-ACP + Malonyl-acyl-carrierprotein- -> CO2 + 3-oxohexadecanoyl-acp + ACP  (cytosol_0)
   Genes: fig_FEK30_RS09245

13. Octanoyl acyl carrier protein malonyl acyl carrier protein C acyltransferase decarboxylating (rxn05343_c0), EC 2.3.1.179, 2.3.1.180, 2.3.1.41
   Octanoyl-ACP + Malonyl-acyl-carrierprotein- -> CO2 + 3-oxodecanoyl-acp + ACP  (cytosol_0)
   Genes: fig_FEK30_RS09245

14. Decanoyl acyl carrier protein malonyl CoA C acyltransferasedecarboxylating oxoacyl and enoyl reducing (rxn05327_c0), EC 1.3.1.9, 2.3.1.86
   NADH + 2 H+ + (2E)-Decenoyl-[acp] -> NAD + Decanoyl-ACP  (cytosol_0)
   Genes: fig_FEK30_RS12725

15. Butyryl acyl carrier protein malonyl CoA C acyltransferasedecarboxylating oxoacyl and enoyl reducing (rxn05322_c0), EC 1.3.1.9, 2.3.1.86
   NADH + 2 H+ + But-2-enoyl-[acyl-carrier protein] -> NAD + Butyryl-ACP  (cytosol_0)
   Genes: fig_FEK30_RS12725

16. rxn07579 (rxn07579_c0), EC 1.3.1.-, 1.3.1.9
   NADH + H+ + (2E)-Octadecenoyl-[acp] <-> NAD + Stearoyl-[acyl-carrier protein]  (cytosol_0)
   Genes: fig_FEK30_RS12725

17. Octanoyl acyl carrier protein malonyl CoA C acyltransferasedecarboxylating oxoacyl and enoyl reducing (rxn05325_c0), EC 1.3.1.9, 2.3.1.86
   NADH + H+ + (2E)-Octenoyl-[acp] -> NAD + Octanoyl-ACP  (cytosol_0)
   Genes: fig_FEK30_RS01395

18. Palmitate:CoA ligase (AMP-forming) (rxn00947_c0), EC 6.2.1.3
   ATP + CoA + Palmitate -> PPi + AMP + H+ + Palmitoyl-CoA  (cytosol_0)
   Genes: fig_FEK30_RS07480

19. Acetyl-CoA:carbon-dioxide ligase (ADP-forming) (rxn00533_c0), EC 6.4.1.2
   ATP + Acetyl-CoA + H2CO3 <-> ADP + Phosphate + H+ + Malonyl-CoA  (cytosol_0)
   Genes: fig_FEK30_RS01775 and fig_FEK30_RS04275 and fig_FEK30_RS14885 and fig_FEK30_RS04305

20. Hexadecanoyl acyl carrier protein malonyl CoA C acyltransferasedecarboxylating oxoacyl and enoyl reducing (rxn05328_c0), EC 1.3.1.9, 2.3.1.86
   NADH + H+ + (2E)-Hexadecenoyl-[acp] -> NAD + hexadecanoyl-acp  (cytosol_0)
   Genes: fig_FEK30_RS12725

21. Tetradecanoyl acyl carrier protein malonyl CoA C acyltransferasedecarboxylating oxoacyl and enoyl reducing (rxn05323_c0), EC 1.3.1.9, 2.3.1.86
   NAD + Myristoyl-ACP <-> NADH + 2 H+ + (2E)-Tetradecenoyl-[acp]  (cytosol_0)
   Genes: fig_FEK30_RS12725

22. (3R)-3-Hydroxypalmitoyl-[acyl-carrier-protein] hydro-lyase (rxn05335_c0), EC 2.3.1.85, 2.3.1.86, 4.2.1.59
   H2O + (2E)-Tetradecenoyl-[acp] -> HMA  (cytosol_0)
   Genes: fig_FEK30_RS04395

23. Hexanoyl acyl carrier protein malonyl CoA C acyltransferasedecarboxylating oxoacyl and enoyl reducing (rxn05326_c0), EC 1.3.1.9, 2.3.1.86
   NADH + H+ + (2E)-Hexenoyl-[acp] -> NAD + Hexanoyl-ACP  (cytosol_0)
   Genes: fig_FEK30_RS12725